861.4 (emmamglass/ProbioticsAndWomensHealth): Steroid hormone biosynthesis
Organism: Fusobacterium ulcerans
5 reactions and 6 genes.
The model file names no subsystems; reactions are grouped by the subsystem or pathway that their identifiers have in BiGG, VMH, KEGG or MetaCyc, so a group may be only a fragment of its pathway.
The model names genes by KEGG entries, such as pbas:SMSP2_01427. These are probably homologs, not this organism's own genes.

- Estrone 3-sulfate + H2O -> Estrone + Sulfate + H+ in the cytosol. Estrone 3-sulfate sulfohydrolase (EC 3.1.6.1, 3.1.6.2), encoded by pbas:SMSP2_01427 or ful:C4N20_10170 or vir:X953_15095 or brx:BH708_16510 or fmo:C4N19_13235.
- Cortol + NAD <-> Urocortisol + NADH + H+ in the cytosol. Cortol:NAD+ oxidoreductase (EC 1.1.1.53), encoded by lkf:DNL43_04100.
- Cortolone + NAD <-> Urocortisone + NADH + H+ in the cytosol. Cortolone:NAD+ oxidoreductase (EC 1.1.1.53), encoded by lkf:DNL43_04100.
- 3alpha,20alpha,21-Trihydroxy-5beta-pregnane-11-one + NAD <-> 5beta-Pregnane-3alpha,21-diol-11,20-dione + NADH + H+ in the cytosol. 3Alpha,20Alpha,21-Trihydroxy-5Beta-Pregnane-11-One:Nad+ Oxidoreductase (EC 1.1.1.53), encoded by lkf:DNL43_04100.
- Diol + NAD <-> 3alpha-Hydroxy-5beta-pregnane-20-one + NADH + H+ in the cytosol. Pregnanediol:NAD+ oxidoreductase (EC 1.1.1.53), encoded by lkf:DNL43_04100.

Genes: pbas:SMSP2_01427, ful:C4N20_10170, vir:X953_15095, brx:BH708_16510, fmo:C4N19_13235, lkf:DNL43_04100